Model Exported from COBRA Toolbox (emilpaulitz/PCM): Lightreactions (part 4 of 19)
Organism: an organism or community that the file does not name
502 reactions and 93 genes.

reaction | equation | compartment | EC | gene rule | PMID
photosystem II | 2 H2O, water [chloroplast] + 4 H+, proton [chloroplast] + 4 Photon [chloroplast] + 2 Plastoquinone-9 [chloroplast] + 0.00585607 prot_G00237 [chloroplast] + 0.0043989 prot_G00266 [chloroplast] + 0.00847227 prot_G00352 [chloroplast] + 0.00851752 prot_G00360 [chloroplast] + 0.00411388 prot_G00580 [chloroplast] + 0.00354605 prot_G00643 [chloroplast] + 0.00334461 prot_G00708 [chloroplast] + 0.00721216 prot_G01189 [chloroplast] + 0.0106338 prot_G01275 [chloroplast] + 0.0118793 prot_G01579 [chloroplast] + 0.011988 prot_G01631 [chloroplast] + 0.0033811 prot_G01646 [chloroplast] + 0.0115804 prot_G01647 [chloroplast] + 0.00878283 prot_G01652 [chloroplast] + 0.00342562 prot_P56779 [chloroplast] + 0.00150243 prot_P56781 [chloroplast] + 0.0025454 prot_P56782 [chloroplast] + 0.00239724 prot_P56790 [chloroplast] + 0.00163125 prot_P60129 [chloroplast] + 0.00139477 prot_P61839 [chloroplast] + 0.00161446 prot_P62095 [chloroplast] + 0.00152104 prot_P62100 [chloroplast] + 0.00138054 prot_P62109 [chloroplast] + 0.00172321 prot_P62113 [chloroplast] → O2, oxygen [chloroplast] + 4 H+, proton [thylakoidLumen] + 2 Plastoquinol-9 [chloroplast] | several | 1.10.3.9 | ATTul_0_CG10090 and ATTul_0_CG10100 and ATTul_0_CG10500 and ATTul_0_CG10670 and ATTul_0_CG10850 and ATTul_0_1G15560 and ATTul_0_1G42870 and ATTul_0_1G60580 and ATTul_0_1G71310 and ATTul_0_2G14110 and ATTul_0_2G29660 and ATTul_0_3G30210 and ATTul_0_4G28750 and ATTul_0_5G64820 and AtCg00070 and AtCg00080 and AtCg00220 and AtCg00300 and AtCg00550 and AtCg00560 and AtCg00570 and AtCg00580 and AtCg00690 and AtCg00700 | -
photosystem II | 2 H2O, water [chloroplast] + 4 H+, proton [chloroplast] + 4 Photon [chloroplast] + 2 Plastoquinone-9 [chloroplast] + 0.00585607 prot_G00237 [chloroplast] + 0.0043989 prot_G00266 [chloroplast] + 0.00847227 prot_G00352 [chloroplast] + 0.00851752 prot_G00360 [chloroplast] + 0.00411388 prot_G00580 [chloroplast] + 0.00354605 prot_G00643 [chloroplast] + 0.00334461 prot_G00708 [chloroplast] + 0.00721216 prot_G01189 [chloroplast] + 0.0106338 prot_G01275 [chloroplast] + 0.0118793 prot_G01579 [chloroplast] + 0.0033811 prot_G01591 [chloroplast] + 0.011988 prot_G01631 [chloroplast] + 0.0115804 prot_G01647 [chloroplast] + 0.00878283 prot_G01652 [chloroplast] + 0.00342562 prot_P56779 [chloroplast] + 0.00150243 prot_P56781 [chloroplast] + 0.0025454 prot_P56782 [chloroplast] + 0.00239724 prot_P56790 [chloroplast] + 0.00163125 prot_P60129 [chloroplast] + 0.00139477 prot_P61839 [chloroplast] + 0.00161446 prot_P62095 [chloroplast] + 0.00152104 prot_P62100 [chloroplast] + 0.00138054 prot_P62109 [chloroplast] + 0.00172321 prot_P62113 [chloroplast] → O2, oxygen [chloroplast] + 4 H+, proton [thylakoidLumen] + 2 Plastoquinol-9 [chloroplast] | several | 1.10.3.9 | ATTul_0_CG10090 and ATTul_0_CG10100 and ATTul_0_CG10500 and ATTul_0_CG10600 and ATTul_0_CG10850 and ATTul_0_1G15560 and ATTul_0_1G42870 and ATTul_0_1G60580 and ATTul_0_1G71310 and ATTul_0_2G14110 and ATTul_0_2G29660 and ATTul_0_3G30210 and ATTul_0_4G28750 and ATTul_0_5G64820 and AtCg00070 and AtCg00080 and AtCg00220 and AtCg00300 and AtCg00550 and AtCg00560 and AtCg00570 and AtCg00580 and AtCg00690 and AtCg00700 | -
photosystem II | 2 H2O, water [chloroplast] + 4 H+, proton [chloroplast] + 4 Photon [chloroplast] + 2 Plastoquinone-9 [chloroplast] + 0.00585607 prot_G00237 [chloroplast] + 0.0043989 prot_G00266 [chloroplast] + 0.00847227 prot_G00352 [chloroplast] + 0.00840804 prot_G00479 [chloroplast] + 0.00411388 prot_G00580 [chloroplast] + 0.00354605 prot_G00643 [chloroplast] + 0.00334461 prot_G00708 [chloroplast] + 0.00721216 prot_G01189 [chloroplast] + 0.0106338 prot_G01275 [chloroplast] + 0.0254697 prot_G01577 [chloroplast] + 0.0118793 prot_G01579 [chloroplast] + 0.011988 prot_G01631 [chloroplast] + 0.0033811 prot_G01646 [chloroplast] + 0.0170967 prot_G01648 [chloroplast] + 0.00342562 prot_P56779 [chloroplast] + 0.00150243 prot_P56781 [chloroplast] + 0.0025454 prot_P56782 [chloroplast] + 0.00239724 prot_P56790 [chloroplast] + 0.00163125 prot_P60129 [chloroplast] + 0.00139477 prot_P61839 [chloroplast] + 0.00161446 prot_P62095 [chloroplast] + 0.00152104 prot_P62100 [chloroplast] + 0.00138054 prot_P62109 [chloroplast] + 0.00172321 prot_P62113 [chloroplast] → O2, oxygen [chloroplast] + 4 H+, proton [thylakoidLumen] + 2 Plastoquinol-9 [chloroplast] | several | 1.10.3.9 | ATTul_0_CG10090 and ATTul_0_CG10180 and ATTul_0_CG10590 and ATTul_0_CG10670 and ATTul_0_CG10850 and ATTul_0_1G42870 and ATTul_0_1G60580 and ATTul_0_1G71310 and ATTul_0_2G14110 and ATTul_0_2G29660 and ATTul_0_2G29840 and ATTul_0_3G30210 and ATTul_0_4G28750 and ATTul_0_5G64820 and AtCg00070 and AtCg00080 and AtCg00220 and AtCg00300 and AtCg00550 and AtCg00560 and AtCg00570 and AtCg00580 and AtCg00690 and AtCg00700 | -
photosystem II | 2 H2O, water [chloroplast] + 4 H+, proton [chloroplast] + 4 Photon [chloroplast] + 2 Plastoquinone-9 [chloroplast] + 0.00585607 prot_G00237 [chloroplast] + 0.0043989 prot_G00266 [chloroplast] + 0.00847227 prot_G00352 [chloroplast] + 0.00851752 prot_G00360 [chloroplast] + 0.00411388 prot_G00580 [chloroplast] + 0.00354605 prot_G00643 [chloroplast] + 0.00334461 prot_G00708 [chloroplast] + 0.00721216 prot_G01189 [chloroplast] + 0.0106338 prot_G01275 [chloroplast] + 0.0254697 prot_G01604 [chloroplast] + 0.011988 prot_G01631 [chloroplast] + 0.0033811 prot_G01646 [chloroplast] + 0.0118793 prot_G01658 [chloroplast] + 0.0170967 prot_G01665 [chloroplast] + 0.00342562 prot_P56779 [chloroplast] + 0.00150243 prot_P56781 [chloroplast] + 0.0025454 prot_P56782 [chloroplast] + 0.00239724 prot_P56790 [chloroplast] + 0.00163125 prot_P60129 [chloroplast] + 0.00139477 prot_P61839 [chloroplast] + 0.00161446 prot_P62095 [chloroplast] + 0.00152104 prot_P62100 [chloroplast] + 0.00138054 prot_P62109 [chloroplast] + 0.00172321 prot_P62113 [chloroplast] → O2, oxygen [chloroplast] + 4 H+, proton [thylakoidLumen] + 2 Plastoquinol-9 [chloroplast] | several | 1.10.3.9 | ATTul_0_CG10040 and ATTul_0_CG10090 and ATTul_0_CG10360 and ATTul_0_CG10660 and ATTul_0_CG10670 and ATTul_0_1G15560 and ATTul_0_1G42870 and ATTul_0_1G60580 and ATTul_0_1G71310 and ATTul_0_2G14110 and ATTul_0_2G29660 and ATTul_0_3G30210 and ATTul_0_4G28750 and ATTul_0_5G64820 and AtCg00070 and AtCg00080 and AtCg00220 and AtCg00300 and AtCg00550 and AtCg00560 and AtCg00570 and AtCg00580 and AtCg00690 and AtCg00700 | -
photosystem II | 2 H2O, water [chloroplast] + 4 H+, proton [chloroplast] + 4 Photon [chloroplast] + 2 Plastoquinone-9 [chloroplast] + 0.00585607 prot_G00237 [chloroplast] + 0.0043989 prot_G00266 [chloroplast] + 0.00847227 prot_G00352 [chloroplast] + 0.00851752 prot_G00360 [chloroplast] + 0.00411388 prot_G00580 [chloroplast] + 0.00354605 prot_G00643 [chloroplast] + 0.00334461 prot_G00708 [chloroplast] + 0.00721216 prot_G01189 [chloroplast] + 0.0106338 prot_G01275 [chloroplast] + 0.0033811 prot_G01591 [chloroplast] + 0.0254697 prot_G01604 [chloroplast] + 0.011988 prot_G01631 [chloroplast] + 0.0118793 prot_G01658 [chloroplast] + 0.0170967 prot_G01665 [chloroplast] + 0.00342562 prot_P56779 [chloroplast] + 0.00150243 prot_P56781 [chloroplast] + 0.0025454 prot_P56782 [chloroplast] + 0.00239724 prot_P56790 [chloroplast] + 0.00163125 prot_P60129 [chloroplast] + 0.00139477 prot_P61839 [chloroplast] + 0.00161446 prot_P62095 [chloroplast] + 0.00152104 prot_P62100 [chloroplast] + 0.00138054 prot_P62109 [chloroplast] + 0.00172321 prot_P62113 [chloroplast] → O2, oxygen [chloroplast] + 4 H+, proton [thylakoidLumen] + 2 Plastoquinol-9 [chloroplast] | several | 1.10.3.9 | ATTul_0_CG10040 and ATTul_0_CG10090 and ATTul_0_CG10360 and ATTul_0_CG10600 and ATTul_0_CG10660 and ATTul_0_1G15560 and ATTul_0_1G42870 and ATTul_0_1G60580 and ATTul_0_1G71310 and ATTul_0_2G14110 and ATTul_0_2G29660 and ATTul_0_3G30210 and ATTul_0_4G28750 and ATTul_0_5G64820 and AtCg00070 and AtCg00080 and AtCg00220 and AtCg00300 and AtCg00550 and AtCg00560 and AtCg00570 and AtCg00580 and AtCg00690 and AtCg00700 | -
photosystem II | 2 H2O, water [chloroplast] + 4 H+, proton [chloroplast] + 4 Photon [chloroplast] + 2 Plastoquinone-9 [chloroplast] + 0.00585607 prot_G00237 [chloroplast] + 0.0043989 prot_G00266 [chloroplast] + 0.00847227 prot_G00352 [chloroplast] + 0.00851752 prot_G00360 [chloroplast] + 0.00411388 prot_G00580 [chloroplast] + 0.00354605 prot_G00643 [chloroplast] + 0.00334461 prot_G00708 [chloroplast] + 0.00721216 prot_G01189 [chloroplast] + 0.0106338 prot_G01275 [chloroplast] + 0.0254697 prot_G01604 [chloroplast] + 0.011988 prot_G01631 [chloroplast] + 0.0033811 prot_G01646 [chloroplast] + 0.0170967 prot_G01648 [chloroplast] + 0.0118793 prot_G01658 [chloroplast] + 0.00342562 prot_P56779 [chloroplast] + 0.00150243 prot_P56781 [chloroplast] + 0.0025454 prot_P56782 [chloroplast] + 0.00239724 prot_P56790 [chloroplast] + 0.00163125 prot_P60129 [chloroplast] + 0.00139477 prot_P61839 [chloroplast] + 0.00161446 prot_P62095 [chloroplast] + 0.00152104 prot_P62100 [chloroplast] + 0.00138054 prot_P62109 [chloroplast] + 0.00172321 prot_P62113 [chloroplast] → O2, oxygen [chloroplast] + 4 H+, proton [thylakoidLumen] + 2 Plastoquinol-9 [chloroplast] | several | 1.10.3.9 | ATTul_0_CG10040 and ATTul_0_CG10090 and ATTul_0_CG10360 and ATTul_0_CG10590 and ATTul_0_CG10670 and ATTul_0_1G15560 and ATTul_0_1G42870 and ATTul_0_1G60580 and ATTul_0_1G71310 and ATTul_0_2G14110 and ATTul_0_2G29660 and ATTul_0_3G30210 and ATTul_0_4G28750 and ATTul_0_5G64820 and AtCg00070 and AtCg00080 and AtCg00220 and AtCg00300 and AtCg00550 and AtCg00560 and AtCg00570 and AtCg00580 and AtCg00690 and AtCg00700 | -
photosystem II | 2 H2O, water [chloroplast] + 4 H+, proton [chloroplast] + 4 Photon [chloroplast] + 2 Plastoquinone-9 [chloroplast] + 0.00585607 prot_G00237 [chloroplast] + 0.0043989 prot_G00266 [chloroplast] + 0.00847227 prot_G00352 [chloroplast] + 0.00851752 prot_G00360 [chloroplast] + 0.00411388 prot_G00580 [chloroplast] + 0.00354605 prot_G00643 [chloroplast] + 0.00334461 prot_G00708 [chloroplast] + 0.00721216 prot_G01189 [chloroplast] + 0.0106338 prot_G01275 [chloroplast] + 0.011988 prot_G01631 [chloroplast] + 0.0254697 prot_G01636 [chloroplast] + 0.0033811 prot_G01646 [chloroplast] + 0.0118793 prot_G01658 [chloroplast] + 0.0170967 prot_G01665 [chloroplast] + 0.00342562 prot_P56779 [chloroplast] + 0.00150243 prot_P56781 [chloroplast] + 0.0025454 prot_P56782 [chloroplast] + 0.00239724 prot_P56790 [chloroplast] + 0.00163125 prot_P60129 [chloroplast] + 0.00139477 prot_P61839 [chloroplast] + 0.00161446 prot_P62095 [chloroplast] + 0.00152104 prot_P62100 [chloroplast] + 0.00138054 prot_P62109 [chloroplast] + 0.00172321 prot_P62113 [chloroplast] → O2, oxygen [chloroplast] + 4 H+, proton [thylakoidLumen] + 2 Plastoquinol-9 [chloroplast] | several | 1.10.3.9 | ATTul_0_CG10040 and ATTul_0_CG10090 and ATTul_0_CG10260 and ATTul_0_CG10660 and ATTul_0_CG10670 and ATTul_0_1G15560 and ATTul_0_1G42870 and ATTul_0_1G60580 and ATTul_0_1G71310 and ATTul_0_2G14110 and ATTul_0_2G29660 and ATTul_0_3G30210 and ATTul_0_4G28750 and ATTul_0_5G64820 and AtCg00070 and AtCg00080 and AtCg00220 and AtCg00300 and AtCg00550 and AtCg00560 and AtCg00570 and AtCg00580 and AtCg00690 and AtCg00700 | -
photosystem II | 2 H2O, water [chloroplast] + 4 H+, proton [chloroplast] + 4 Photon [chloroplast] + 2 Plastoquinone-9 [chloroplast] + 0.00585607 prot_G00237 [chloroplast] + 0.0043989 prot_G00266 [chloroplast] + 0.00847227 prot_G00352 [chloroplast] + 0.00851752 prot_G00360 [chloroplast] + 0.00411388 prot_G00580 [chloroplast] + 0.00354605 prot_G00643 [chloroplast] + 0.00334461 prot_G00708 [chloroplast] + 0.00721216 prot_G01189 [chloroplast] + 0.0106338 prot_G01275 [chloroplast] + 0.0033811 prot_G01591 [chloroplast] + 0.0254697 prot_G01604 [chloroplast] + 0.011988 prot_G01631 [chloroplast] + 0.0170967 prot_G01648 [chloroplast] + 0.0118793 prot_G01658 [chloroplast] + 0.00342562 prot_P56779 [chloroplast] + 0.00150243 prot_P56781 [chloroplast] + 0.0025454 prot_P56782 [chloroplast] + 0.00239724 prot_P56790 [chloroplast] + 0.00163125 prot_P60129 [chloroplast] + 0.00139477 prot_P61839 [chloroplast] + 0.00161446 prot_P62095 [chloroplast] + 0.00152104 prot_P62100 [chloroplast] + 0.00138054 prot_P62109 [chloroplast] + 0.00172321 prot_P62113 [chloroplast] → O2, oxygen [chloroplast] + 4 H+, proton [thylakoidLumen] + 2 Plastoquinol-9 [chloroplast] | several | 1.10.3.9 | ATTul_0_CG10040 and ATTul_0_CG10090 and ATTul_0_CG10360 and ATTul_0_CG10590 and ATTul_0_CG10600 and ATTul_0_1G15560 and ATTul_0_1G42870 and ATTul_0_1G60580 and ATTul_0_1G71310 and ATTul_0_2G14110 and ATTul_0_2G29660 and ATTul_0_3G30210 and ATTul_0_4G28750 and ATTul_0_5G64820 and AtCg00070 and AtCg00080 and AtCg00220 and AtCg00300 and AtCg00550 and AtCg00560 and AtCg00570 and AtCg00580 and AtCg00690 and AtCg00700 | -
photosystem II | 2 H2O, water [chloroplast] + 4 H+, proton [chloroplast] + 4 Photon [chloroplast] + 2 Plastoquinone-9 [chloroplast] + 0.00585607 prot_G00237 [chloroplast] + 0.0043989 prot_G00266 [chloroplast] + 0.00847227 prot_G00352 [chloroplast] + 0.00851752 prot_G00360 [chloroplast] + 0.00411388 prot_G00580 [chloroplast] + 0.00354605 prot_G00643 [chloroplast] + 0.00334461 prot_G00708 [chloroplast] + 0.00721216 prot_G01189 [chloroplast] + 0.0106338 prot_G01275 [chloroplast] + 0.0254697 prot_G01604 [chloroplast] + 0.011988 prot_G01631 [chloroplast] + 0.0033811 prot_G01646 [chloroplast] + 0.00878283 prot_G01652 [chloroplast] + 0.0118793 prot_G01658 [chloroplast] + 0.00342562 prot_P56779 [chloroplast] + 0.00150243 prot_P56781 [chloroplast] + 0.0025454 prot_P56782 [chloroplast] + 0.00239724 prot_P56790 [chloroplast] + 0.00163125 prot_P60129 [chloroplast] + 0.00139477 prot_P61839 [chloroplast] + 0.00161446 prot_P62095 [chloroplast] + 0.00152104 prot_P62100 [chloroplast] + 0.00138054 prot_P62109 [chloroplast] + 0.00172321 prot_P62113 [chloroplast] → O2, oxygen [chloroplast] + 4 H+, proton [thylakoidLumen] + 2 Plastoquinol-9 [chloroplast] | several | 1.10.3.9 | ATTul_0_CG10040 and ATTul_0_CG10090 and ATTul_0_CG10360 and ATTul_0_CG10500 and ATTul_0_CG10670 and ATTul_0_1G15560 and ATTul_0_1G42870 and ATTul_0_1G60580 and ATTul_0_1G71310 and ATTul_0_2G14110 and ATTul_0_2G29660 and ATTul_0_3G30210 and ATTul_0_4G28750 and ATTul_0_5G64820 and AtCg00070 and AtCg00080 and AtCg00220 and AtCg00300 and AtCg00550 and AtCg00560 and AtCg00570 and AtCg00580 and AtCg00690 and AtCg00700 | -
photosystem II | 2 H2O, water [chloroplast] + 4 H+, proton [chloroplast] + 4 Photon [chloroplast] + 2 Plastoquinone-9 [chloroplast] + 0.00585607 prot_G00237 [chloroplast] + 0.0043989 prot_G00266 [chloroplast] + 0.00847227 prot_G00352 [chloroplast] + 0.00851752 prot_G00360 [chloroplast] + 0.00411388 prot_G00580 [chloroplast] + 0.00354605 prot_G00643 [chloroplast] + 0.00334461 prot_G00708 [chloroplast] + 0.00721216 prot_G01189 [chloroplast] + 0.0106338 prot_G01275 [chloroplast] + 0.0033811 prot_G01591 [chloroplast] + 0.011988 prot_G01631 [chloroplast] + 0.0254697 prot_G01636 [chloroplast] + 0.0118793 prot_G01658 [chloroplast] + 0.0170967 prot_G01665 [chloroplast] + 0.00342562 prot_P56779 [chloroplast] + 0.00150243 prot_P56781 [chloroplast] + 0.0025454 prot_P56782 [chloroplast] + 0.00239724 prot_P56790 [chloroplast] + 0.00163125 prot_P60129 [chloroplast] + 0.00139477 prot_P61839 [chloroplast] + 0.00161446 prot_P62095 [chloroplast] + 0.00152104 prot_P62100 [chloroplast] + 0.00138054 prot_P62109 [chloroplast] + 0.00172321 prot_P62113 [chloroplast] → O2, oxygen [chloroplast] + 4 H+, proton [thylakoidLumen] + 2 Plastoquinol-9 [chloroplast] | several | 1.10.3.9 | ATTul_0_CG10040 and ATTul_0_CG10090 and ATTul_0_CG10260 and ATTul_0_CG10600 and ATTul_0_CG10660 and ATTul_0_1G15560 and ATTul_0_1G42870 and ATTul_0_1G60580 and ATTul_0_1G71310 and ATTul_0_2G14110 and ATTul_0_2G29660 and ATTul_0_3G30210 and ATTul_0_4G28750 and ATTul_0_5G64820 and AtCg00070 and AtCg00080 and AtCg00220 and AtCg00300 and AtCg00550 and AtCg00560 and AtCg00570 and AtCg00580 and AtCg00690 and AtCg00700 | -
photosystem II | 2 H2O, water [chloroplast] + 4 H+, proton [chloroplast] + 4 Photon [chloroplast] + 2 Plastoquinone-9 [chloroplast] + 0.00585607 prot_G00237 [chloroplast] + 0.0043989 prot_G00266 [chloroplast] + 0.00847227 prot_G00352 [chloroplast] + 0.00851752 prot_G00360 [chloroplast] + 0.00411388 prot_G00580 [chloroplast] + 0.00354605 prot_G00643 [chloroplast] + 0.00334461 prot_G00708 [chloroplast] + 0.00721216 prot_G01189 [chloroplast] + 0.0106338 prot_G01275 [chloroplast] + 0.011988 prot_G01631 [chloroplast] + 0.0254697 prot_G01636 [chloroplast] + 0.0033811 prot_G01646 [chloroplast] + 0.0170967 prot_G01648 [chloroplast] + 0.0118793 prot_G01658 [chloroplast] + 0.00342562 prot_P56779 [chloroplast] + 0.00150243 prot_P56781 [chloroplast] + 0.0025454 prot_P56782 [chloroplast] + 0.00239724 prot_P56790 [chloroplast] + 0.00163125 prot_P60129 [chloroplast] + 0.00139477 prot_P61839 [chloroplast] + 0.00161446 prot_P62095 [chloroplast] + 0.00152104 prot_P62100 [chloroplast] + 0.00138054 prot_P62109 [chloroplast] + 0.00172321 prot_P62113 [chloroplast] → O2, oxygen [chloroplast] + 4 H+, proton [thylakoidLumen] + 2 Plastoquinol-9 [chloroplast] | several | 1.10.3.9 | ATTul_0_CG10040 and ATTul_0_CG10090 and ATTul_0_CG10260 and ATTul_0_CG10590 and ATTul_0_CG10670 and ATTul_0_1G15560 and ATTul_0_1G42870 and ATTul_0_1G60580 and ATTul_0_1G71310 and ATTul_0_2G14110 and ATTul_0_2G29660 and ATTul_0_3G30210 and ATTul_0_4G28750 and ATTul_0_5G64820 and AtCg00070 and AtCg00080 and AtCg00220 and AtCg00300 and AtCg00550 and AtCg00560 and AtCg00570 and AtCg00580 and AtCg00690 and AtCg00700 | -
photosystem II | 2 H2O, water [chloroplast] + 4 H+, proton [chloroplast] + 4 Photon [chloroplast] + 2 Plastoquinone-9 [chloroplast] + 0.00585607 prot_G00237 [chloroplast] + 0.0043989 prot_G00266 [chloroplast] + 0.00847227 prot_G00352 [chloroplast] + 0.00851752 prot_G00360 [chloroplast] + 0.00411388 prot_G00580 [chloroplast] + 0.00354605 prot_G00643 [chloroplast] + 0.00334461 prot_G00708 [chloroplast] + 0.00721216 prot_G01189 [chloroplast] + 0.0106338 prot_G01275 [chloroplast] + 0.0254697 prot_G01577 [chloroplast] + 0.011988 prot_G01631 [chloroplast] + 0.0033811 prot_G01646 [chloroplast] + 0.0118793 prot_G01658 [chloroplast] + 0.0170967 prot_G01665 [chloroplast] + 0.00342562 prot_P56779 [chloroplast] + 0.00150243 prot_P56781 [chloroplast] + 0.0025454 prot_P56782 [chloroplast] + 0.00239724 prot_P56790 [chloroplast] + 0.00163125 prot_P60129 [chloroplast] + 0.00139477 prot_P61839 [chloroplast] + 0.00161446 prot_P62095 [chloroplast] + 0.00152104 prot_P62100 [chloroplast] + 0.00138054 prot_P62109 [chloroplast] + 0.00172321 prot_P62113 [chloroplast] → O2, oxygen [chloroplast] + 4 H+, proton [thylakoidLumen] + 2 Plastoquinol-9 [chloroplast] | several | 1.10.3.9 | ATTul_0_CG10040 and ATTul_0_CG10090 and ATTul_0_CG10180 and ATTul_0_CG10660 and ATTul_0_CG10670 and ATTul_0_1G15560 and ATTul_0_1G42870 and ATTul_0_1G60580 and ATTul_0_1G71310 and ATTul_0_2G14110 and ATTul_0_2G29660 and ATTul_0_3G30210 and ATTul_0_4G28750 and ATTul_0_5G64820 and AtCg00070 and AtCg00080 and AtCg00220 and AtCg00300 and AtCg00550 and AtCg00560 and AtCg00570 and AtCg00580 and AtCg00690 and AtCg00700 | -
photosystem II | 2 H2O, water [chloroplast] + 4 H+, proton [chloroplast] + 4 Photon [chloroplast] + 2 Plastoquinone-9 [chloroplast] + 0.00585607 prot_G00237 [chloroplast] + 0.0043989 prot_G00266 [chloroplast] + 0.00847227 prot_G00352 [chloroplast] + 0.00851752 prot_G00360 [chloroplast] + 0.00411388 prot_G00580 [chloroplast] + 0.00354605 prot_G00643 [chloroplast] + 0.00334461 prot_G00708 [chloroplast] + 0.00721216 prot_G01189 [chloroplast] + 0.0106338 prot_G01275 [chloroplast] + 0.0033811 prot_G01591 [chloroplast] + 0.0254697 prot_G01604 [chloroplast] + 0.011988 prot_G01631 [chloroplast] + 0.00878283 prot_G01652 [chloroplast] + 0.0118793 prot_G01658 [chloroplast] + 0.00342562 prot_P56779 [chloroplast] + 0.00150243 prot_P56781 [chloroplast] + 0.0025454 prot_P56782 [chloroplast] + 0.00239724 prot_P56790 [chloroplast] + 0.00163125 prot_P60129 [chloroplast] + 0.00139477 prot_P61839 [chloroplast] + 0.00161446 prot_P62095 [chloroplast] + 0.00152104 prot_P62100 [chloroplast] + 0.00138054 prot_P62109 [chloroplast] + 0.00172321 prot_P62113 [chloroplast] → O2, oxygen [chloroplast] + 4 H+, proton [thylakoidLumen] + 2 Plastoquinol-9 [chloroplast] | several | 1.10.3.9 | ATTul_0_CG10040 and ATTul_0_CG10090 and ATTul_0_CG10360 and ATTul_0_CG10500 and ATTul_0_CG10600 and ATTul_0_1G15560 and ATTul_0_1G42870 and ATTul_0_1G60580 and ATTul_0_1G71310 and ATTul_0_2G14110 and ATTul_0_2G29660 and ATTul_0_3G30210 and ATTul_0_4G28750 and ATTul_0_5G64820 and AtCg00070 and AtCg00080 and AtCg00220 and AtCg00300 and AtCg00550 and AtCg00560 and AtCg00570 and AtCg00580 and AtCg00690 and AtCg00700 | -
photosystem II | 2 H2O, water [chloroplast] + 4 H+, proton [chloroplast] + 4 Photon [chloroplast] + 2 Plastoquinone-9 [chloroplast] + 0.00585607 prot_G00237 [chloroplast] + 0.0043989 prot_G00266 [chloroplast] + 0.00847227 prot_G00352 [chloroplast] + 0.00840804 prot_G00479 [chloroplast] + 0.00411388 prot_G00580 [chloroplast] + 0.00354605 prot_G00643 [chloroplast] + 0.00334461 prot_G00708 [chloroplast] + 0.00721216 prot_G01189 [chloroplast] + 0.0106338 prot_G01275 [chloroplast] + 0.0118793 prot_G01579 [chloroplast] + 0.011988 prot_G01631 [chloroplast] + 0.0254697 prot_G01636 [chloroplast] + 0.0033811 prot_G01646 [chloroplast] + 0.00878283 prot_G01652 [chloroplast] + 0.00342562 prot_P56779 [chloroplast] + 0.00150243 prot_P56781 [chloroplast] + 0.0025454 prot_P56782 [chloroplast] + 0.00239724 prot_P56790 [chloroplast] + 0.00163125 prot_P60129 [chloroplast] + 0.00139477 prot_P61839 [chloroplast] + 0.00161446 prot_P62095 [chloroplast] + 0.00152104 prot_P62100 [chloroplast] + 0.00138054 prot_P62109 [chloroplast] + 0.00172321 prot_P62113 [chloroplast] → O2, oxygen [chloroplast] + 4 H+, proton [thylakoidLumen] + 2 Plastoquinol-9 [chloroplast] | several | 1.10.3.9 | ATTul_0_CG10090 and ATTul_0_CG10260 and ATTul_0_CG10500 and ATTul_0_CG10670 and ATTul_0_CG10850 and ATTul_0_1G42870 and ATTul_0_1G60580 and ATTul_0_1G71310 and ATTul_0_2G14110 and ATTul_0_2G29660 and ATTul_0_2G29840 and ATTul_0_3G30210 and ATTul_0_4G28750 and ATTul_0_5G64820 and AtCg00070 and AtCg00080 and AtCg00220 and AtCg00300 and AtCg00550 and AtCg00560 and AtCg00570 and AtCg00580 and AtCg00690 and AtCg00700 | -
photosystem II | 2 H2O, water [chloroplast] + 4 H+, proton [chloroplast] + 4 Photon [chloroplast] + 2 Plastoquinone-9 [chloroplast] + 0.00585607 prot_G00237 [chloroplast] + 0.0043989 prot_G00266 [chloroplast] + 0.00847227 prot_G00352 [chloroplast] + 0.00851752 prot_G00360 [chloroplast] + 0.00411388 prot_G00580 [chloroplast] + 0.00354605 prot_G00643 [chloroplast] + 0.00334461 prot_G00708 [chloroplast] + 0.00721216 prot_G01189 [chloroplast] + 0.0106338 prot_G01275 [chloroplast] + 0.0033811 prot_G01591 [chloroplast] + 0.011988 prot_G01631 [chloroplast] + 0.0254697 prot_G01636 [chloroplast] + 0.0170967 prot_G01648 [chloroplast] + 0.0118793 prot_G01658 [chloroplast] + 0.00342562 prot_P56779 [chloroplast] + 0.00150243 prot_P56781 [chloroplast] + 0.0025454 prot_P56782 [chloroplast] + 0.00239724 prot_P56790 [chloroplast] + 0.00163125 prot_P60129 [chloroplast] + 0.00139477 prot_P61839 [chloroplast] + 0.00161446 prot_P62095 [chloroplast] + 0.00152104 prot_P62100 [chloroplast] + 0.00138054 prot_P62109 [chloroplast] + 0.00172321 prot_P62113 [chloroplast] → O2, oxygen [chloroplast] + 4 H+, proton [thylakoidLumen] + 2 Plastoquinol-9 [chloroplast] | several | 1.10.3.9 | ATTul_0_CG10040 and ATTul_0_CG10090 and ATTul_0_CG10260 and ATTul_0_CG10590 and ATTul_0_CG10600 and ATTul_0_1G15560 and ATTul_0_1G42870 and ATTul_0_1G60580 and ATTul_0_1G71310 and ATTul_0_2G14110 and ATTul_0_2G29660 and ATTul_0_3G30210 and ATTul_0_4G28750 and ATTul_0_5G64820 and AtCg00070 and AtCg00080 and AtCg00220 and AtCg00300 and AtCg00550 and AtCg00560 and AtCg00570 and AtCg00580 and AtCg00690 and AtCg00700 | -
photosystem II | 2 H2O, water [chloroplast] + 4 H+, proton [chloroplast] + 4 Photon [chloroplast] + 2 Plastoquinone-9 [chloroplast] + 0.00585607 prot_G00237 [chloroplast] + 0.0043989 prot_G00266 [chloroplast] + 0.00847227 prot_G00352 [chloroplast] + 0.00851752 prot_G00360 [chloroplast] + 0.00411388 prot_G00580 [chloroplast] + 0.00354605 prot_G00643 [chloroplast] + 0.00334461 prot_G00708 [chloroplast] + 0.00721216 prot_G01189 [chloroplast] + 0.0106338 prot_G01275 [chloroplast] + 0.0254697 prot_G01577 [chloroplast] + 0.0033811 prot_G01591 [chloroplast] + 0.011988 prot_G01631 [chloroplast] + 0.0118793 prot_G01658 [chloroplast] + 0.0170967 prot_G01665 [chloroplast] + 0.00342562 prot_P56779 [chloroplast] + 0.00150243 prot_P56781 [chloroplast] + 0.0025454 prot_P56782 [chloroplast] + 0.00239724 prot_P56790 [chloroplast] + 0.00163125 prot_P60129 [chloroplast] + 0.00139477 prot_P61839 [chloroplast] + 0.00161446 prot_P62095 [chloroplast] + 0.00152104 prot_P62100 [chloroplast] + 0.00138054 prot_P62109 [chloroplast] + 0.00172321 prot_P62113 [chloroplast] → O2, oxygen [chloroplast] + 4 H+, proton [thylakoidLumen] + 2 Plastoquinol-9 [chloroplast] | several | 1.10.3.9 | ATTul_0_CG10040 and ATTul_0_CG10090 and ATTul_0_CG10180 and ATTul_0_CG10600 and ATTul_0_CG10660 and ATTul_0_1G15560 and ATTul_0_1G42870 and ATTul_0_1G60580 and ATTul_0_1G71310 and ATTul_0_2G14110 and ATTul_0_2G29660 and ATTul_0_3G30210 and ATTul_0_4G28750 and ATTul_0_5G64820 and AtCg00070 and AtCg00080 and AtCg00220 and AtCg00300 and AtCg00550 and AtCg00560 and AtCg00570 and AtCg00580 and AtCg00690 and AtCg00700 | -
photosystem II | 2 H2O, water [chloroplast] + 4 H+, proton [chloroplast] + 4 Photon [chloroplast] + 2 Plastoquinone-9 [chloroplast] + 0.00585607 prot_G00237 [chloroplast] + 0.0043989 prot_G00266 [chloroplast] + 0.00847227 prot_G00352 [chloroplast] + 0.00851752 prot_G00360 [chloroplast] + 0.00411388 prot_G00580 [chloroplast] + 0.00354605 prot_G00643 [chloroplast] + 0.00334461 prot_G00708 [chloroplast] + 0.00721216 prot_G01189 [chloroplast] + 0.0106338 prot_G01275 [chloroplast] + 0.0254697 prot_G01577 [chloroplast] + 0.011988 prot_G01631 [chloroplast] + 0.0033811 prot_G01646 [chloroplast] + 0.0170967 prot_G01648 [chloroplast] + 0.0118793 prot_G01658 [chloroplast] + 0.00342562 prot_P56779 [chloroplast] + 0.00150243 prot_P56781 [chloroplast] + 0.0025454 prot_P56782 [chloroplast] + 0.00239724 prot_P56790 [chloroplast] + 0.00163125 prot_P60129 [chloroplast] + 0.00139477 prot_P61839 [chloroplast] + 0.00161446 prot_P62095 [chloroplast] + 0.00152104 prot_P62100 [chloroplast] + 0.00138054 prot_P62109 [chloroplast] + 0.00172321 prot_P62113 [chloroplast] → O2, oxygen [chloroplast] + 4 H+, proton [thylakoidLumen] + 2 Plastoquinol-9 [chloroplast] | several | 1.10.3.9 | ATTul_0_CG10040 and ATTul_0_CG10090 and ATTul_0_CG10180 and ATTul_0_CG10590 and ATTul_0_CG10670 and ATTul_0_1G15560 and ATTul_0_1G42870 and ATTul_0_1G60580 and ATTul_0_1G71310 and ATTul_0_2G14110 and ATTul_0_2G29660 and ATTul_0_3G30210 and ATTul_0_4G28750 and ATTul_0_5G64820 and AtCg00070 and AtCg00080 and AtCg00220 and AtCg00300 and AtCg00550 and AtCg00560 and AtCg00570 and AtCg00580 and AtCg00690 and AtCg00700 | -
photosystem II | 2 H2O, water [chloroplast] + 4 H+, proton [chloroplast] + 4 Photon [chloroplast] + 2 Plastoquinone-9 [chloroplast] + 0.00585607 prot_G00237 [chloroplast] + 0.0043989 prot_G00266 [chloroplast] + 0.00847227 prot_G00352 [chloroplast] + 0.00851752 prot_G00360 [chloroplast] + 0.00411388 prot_G00580 [chloroplast] + 0.00354605 prot_G00643 [chloroplast] + 0.00334461 prot_G00708 [chloroplast] + 0.00721216 prot_G01189 [chloroplast] + 0.0106338 prot_G01275 [chloroplast] + 0.011988 prot_G01631 [chloroplast] + 0.0254697 prot_G01636 [chloroplast] + 0.0033811 prot_G01646 [chloroplast] + 0.00878283 prot_G01652 [chloroplast] + 0.0118793 prot_G01658 [chloroplast] + 0.00342562 prot_P56779 [chloroplast] + 0.00150243 prot_P56781 [chloroplast] + 0.0025454 prot_P56782 [chloroplast] + 0.00239724 prot_P56790 [chloroplast] + 0.00163125 prot_P60129 [chloroplast] + 0.00139477 prot_P61839 [chloroplast] + 0.00161446 prot_P62095 [chloroplast] + 0.00152104 prot_P62100 [chloroplast] + 0.00138054 prot_P62109 [chloroplast] + 0.00172321 prot_P62113 [chloroplast] → O2, oxygen [chloroplast] + 4 H+, proton [thylakoidLumen] + 2 Plastoquinol-9 [chloroplast] | several | 1.10.3.9 | ATTul_0_CG10040 and ATTul_0_CG10090 and ATTul_0_CG10260 and ATTul_0_CG10500 and ATTul_0_CG10670 and ATTul_0_1G15560 and ATTul_0_1G42870 and ATTul_0_1G60580 and ATTul_0_1G71310 and ATTul_0_2G14110 and ATTul_0_2G29660 and ATTul_0_3G30210 and ATTul_0_4G28750 and ATTul_0_5G64820 and AtCg00070 and AtCg00080 and AtCg00220 and AtCg00300 and AtCg00550 and AtCg00560 and AtCg00570 and AtCg00580 and AtCg00690 and AtCg00700 | -
photosystem II | 2 H2O, water [chloroplast] + 4 H+, proton [chloroplast] + 4 Photon [chloroplast] + 2 Plastoquinone-9 [chloroplast] + 0.00585607 prot_G00237 [chloroplast] + 0.0043989 prot_G00266 [chloroplast] + 0.00847227 prot_G00352 [chloroplast] + 0.00851752 prot_G00360 [chloroplast] + 0.00411388 prot_G00580 [chloroplast] + 0.00354605 prot_G00643 [chloroplast] + 0.00334461 prot_G00708 [chloroplast] + 0.00721216 prot_G01189 [chloroplast] + 0.0106338 prot_G01275 [chloroplast] + 0.011988 prot_G01631 [chloroplast] + 0.0033811 prot_G01646 [chloroplast] + 0.0115804 prot_G01647 [chloroplast] + 0.0118793 prot_G01658 [chloroplast] + 0.0170967 prot_G01665 [chloroplast] + 0.00342562 prot_P56779 [chloroplast] + 0.00150243 prot_P56781 [chloroplast] + 0.0025454 prot_P56782 [chloroplast] + 0.00239724 prot_P56790 [chloroplast] + 0.00163125 prot_P60129 [chloroplast] + 0.00139477 prot_P61839 [chloroplast] + 0.00161446 prot_P62095 [chloroplast] + 0.00152104 prot_P62100 [chloroplast] + 0.00138054 prot_P62109 [chloroplast] + 0.00172321 prot_P62113 [chloroplast] → O2, oxygen [chloroplast] + 4 H+, proton [thylakoidLumen] + 2 Plastoquinol-9 [chloroplast] | several | 1.10.3.9 | ATTul_0_CG10040 and ATTul_0_CG10090 and ATTul_0_CG10100 and ATTul_0_CG10660 and ATTul_0_CG10670 and ATTul_0_1G15560 and ATTul_0_1G42870 and ATTul_0_1G60580 and ATTul_0_1G71310 and ATTul_0_2G14110 and ATTul_0_2G29660 and ATTul_0_3G30210 and ATTul_0_4G28750 and ATTul_0_5G64820 and AtCg00070 and AtCg00080 and AtCg00220 and AtCg00300 and AtCg00550 and AtCg00560 and AtCg00570 and AtCg00580 and AtCg00690 and AtCg00700 | -
photosystem II | 2 H2O, water [chloroplast] + 4 H+, proton [chloroplast] + 4 Photon [chloroplast] + 2 Plastoquinone-9 [chloroplast] + 0.00585607 prot_G00237 [chloroplast] + 0.0043989 prot_G00266 [chloroplast] + 0.00847227 prot_G00352 [chloroplast] + 0.00851752 prot_G00360 [chloroplast] + 0.00411388 prot_G00580 [chloroplast] + 0.00354605 prot_G00643 [chloroplast] + 0.00334461 prot_G00708 [chloroplast] + 0.00721216 prot_G01189 [chloroplast] + 0.0106338 prot_G01275 [chloroplast] + 0.0254697 prot_G01577 [chloroplast] + 0.0033811 prot_G01591 [chloroplast] + 0.011988 prot_G01631 [chloroplast] + 0.0170967 prot_G01648 [chloroplast] + 0.0118793 prot_G01658 [chloroplast] + 0.00342562 prot_P56779 [chloroplast] + 0.00150243 prot_P56781 [chloroplast] + 0.0025454 prot_P56782 [chloroplast] + 0.00239724 prot_P56790 [chloroplast] + 0.00163125 prot_P60129 [chloroplast] + 0.00139477 prot_P61839 [chloroplast] + 0.00161446 prot_P62095 [chloroplast] + 0.00152104 prot_P62100 [chloroplast] + 0.00138054 prot_P62109 [chloroplast] + 0.00172321 prot_P62113 [chloroplast] → O2, oxygen [chloroplast] + 4 H+, proton [thylakoidLumen] + 2 Plastoquinol-9 [chloroplast] | several | 1.10.3.9 | ATTul_0_CG10040 and ATTul_0_CG10090 and ATTul_0_CG10180 and ATTul_0_CG10590 and ATTul_0_CG10600 and ATTul_0_1G15560 and ATTul_0_1G42870 and ATTul_0_1G60580 and ATTul_0_1G71310 and ATTul_0_2G14110 and ATTul_0_2G29660 and ATTul_0_3G30210 and ATTul_0_4G28750 and ATTul_0_5G64820 and AtCg00070 and AtCg00080 and AtCg00220 and AtCg00300 and AtCg00550 and AtCg00560 and AtCg00570 and AtCg00580 and AtCg00690 and AtCg00700 | -
photosystem II | 2 H2O, water [chloroplast] + 4 H+, proton [chloroplast] + 4 Photon [chloroplast] + 2 Plastoquinone-9 [chloroplast] + 0.00585607 prot_G00237 [chloroplast] + 0.0043989 prot_G00266 [chloroplast] + 0.00847227 prot_G00352 [chloroplast] + 0.00851752 prot_G00360 [chloroplast] + 0.00411388 prot_G00580 [chloroplast] + 0.00354605 prot_G00643 [chloroplast] + 0.00334461 prot_G00708 [chloroplast] + 0.00721216 prot_G01189 [chloroplast] + 0.0106338 prot_G01275 [chloroplast] + 0.0033811 prot_G01591 [chloroplast] + 0.011988 prot_G01631 [chloroplast] + 0.0254697 prot_G01636 [chloroplast] + 0.00878283 prot_G01652 [chloroplast] + 0.0118793 prot_G01658 [chloroplast] + 0.00342562 prot_P56779 [chloroplast] + 0.00150243 prot_P56781 [chloroplast] + 0.0025454 prot_P56782 [chloroplast] + 0.00239724 prot_P56790 [chloroplast] + 0.00163125 prot_P60129 [chloroplast] + 0.00139477 prot_P61839 [chloroplast] + 0.00161446 prot_P62095 [chloroplast] + 0.00152104 prot_P62100 [chloroplast] + 0.00138054 prot_P62109 [chloroplast] + 0.00172321 prot_P62113 [chloroplast] → O2, oxygen [chloroplast] + 4 H+, proton [thylakoidLumen] + 2 Plastoquinol-9 [chloroplast] | several | 1.10.3.9 | ATTul_0_CG10040 and ATTul_0_CG10090 and ATTul_0_CG10260 and ATTul_0_CG10500 and ATTul_0_CG10600 and ATTul_0_1G15560 and ATTul_0_1G42870 and ATTul_0_1G60580 and ATTul_0_1G71310 and ATTul_0_2G14110 and ATTul_0_2G29660 and ATTul_0_3G30210 and ATTul_0_4G28750 and ATTul_0_5G64820 and AtCg00070 and AtCg00080 and AtCg00220 and AtCg00300 and AtCg00550 and AtCg00560 and AtCg00570 and AtCg00580 and AtCg00690 and AtCg00700 | -
photosystem II | 2 H2O, water [chloroplast] + 4 H+, proton [chloroplast] + 4 Photon [chloroplast] + 2 Plastoquinone-9 [chloroplast] + 0.00585607 prot_G00237 [chloroplast] + 0.0043989 prot_G00266 [chloroplast] + 0.00847227 prot_G00352 [chloroplast] + 0.00851752 prot_G00360 [chloroplast] + 0.00411388 prot_G00580 [chloroplast] + 0.00354605 prot_G00643 [chloroplast] + 0.00334461 prot_G00708 [chloroplast] + 0.00721216 prot_G01189 [chloroplast] + 0.0106338 prot_G01275 [chloroplast] + 0.0033811 prot_G01591 [chloroplast] + 0.011988 prot_G01631 [chloroplast] + 0.0115804 prot_G01647 [chloroplast] + 0.0118793 prot_G01658 [chloroplast] + 0.0170967 prot_G01665 [chloroplast] + 0.00342562 prot_P56779 [chloroplast] + 0.00150243 prot_P56781 [chloroplast] + 0.0025454 prot_P56782 [chloroplast] + 0.00239724 prot_P56790 [chloroplast] + 0.00163125 prot_P60129 [chloroplast] + 0.00139477 prot_P61839 [chloroplast] + 0.00161446 prot_P62095 [chloroplast] + 0.00152104 prot_P62100 [chloroplast] + 0.00138054 prot_P62109 [chloroplast] + 0.00172321 prot_P62113 [chloroplast] → O2, oxygen [chloroplast] + 4 H+, proton [thylakoidLumen] + 2 Plastoquinol-9 [chloroplast] | several | 1.10.3.9 | ATTul_0_CG10040 and ATTul_0_CG10090 and ATTul_0_CG10100 and ATTul_0_CG10600 and ATTul_0_CG10660 and ATTul_0_1G15560 and ATTul_0_1G42870 and ATTul_0_1G60580 and ATTul_0_1G71310 and ATTul_0_2G14110 and ATTul_0_2G29660 and ATTul_0_3G30210 and ATTul_0_4G28750 and ATTul_0_5G64820 and AtCg00070 and AtCg00080 and AtCg00220 and AtCg00300 and AtCg00550 and AtCg00560 and AtCg00570 and AtCg00580 and AtCg00690 and AtCg00700 | -
photosystem II | 2 H2O, water [chloroplast] + 4 H+, proton [chloroplast] + 4 Photon [chloroplast] + 2 Plastoquinone-9 [chloroplast] + 0.00585607 prot_G00237 [chloroplast] + 0.0043989 prot_G00266 [chloroplast] + 0.00847227 prot_G00352 [chloroplast] + 0.00851752 prot_G00360 [chloroplast] + 0.00411388 prot_G00580 [chloroplast] + 0.00354605 prot_G00643 [chloroplast] + 0.00334461 prot_G00708 [chloroplast] + 0.00721216 prot_G01189 [chloroplast] + 0.0106338 prot_G01275 [chloroplast] + 0.011988 prot_G01631 [chloroplast] + 0.0033811 prot_G01646 [chloroplast] + 0.0115804 prot_G01647 [chloroplast] + 0.0170967 prot_G01648 [chloroplast] + 0.0118793 prot_G01658 [chloroplast] + 0.00342562 prot_P56779 [chloroplast] + 0.00150243 prot_P56781 [chloroplast] + 0.0025454 prot_P56782 [chloroplast] + 0.00239724 prot_P56790 [chloroplast] + 0.00163125 prot_P60129 [chloroplast] + 0.00139477 prot_P61839 [chloroplast] + 0.00161446 prot_P62095 [chloroplast] + 0.00152104 prot_P62100 [chloroplast] + 0.00138054 prot_P62109 [chloroplast] + 0.00172321 prot_P62113 [chloroplast] → O2, oxygen [chloroplast] + 4 H+, proton [thylakoidLumen] + 2 Plastoquinol-9 [chloroplast] | several | 1.10.3.9 | ATTul_0_CG10040 and ATTul_0_CG10090 and ATTul_0_CG10100 and ATTul_0_CG10590 and ATTul_0_CG10670 and ATTul_0_1G15560 and ATTul_0_1G42870 and ATTul_0_1G60580 and ATTul_0_1G71310 and ATTul_0_2G14110 and ATTul_0_2G29660 and ATTul_0_3G30210 and ATTul_0_4G28750 and ATTul_0_5G64820 and AtCg00070 and AtCg00080 and AtCg00220 and AtCg00300 and AtCg00550 and AtCg00560 and AtCg00570 and AtCg00580 and AtCg00690 and AtCg00700 | -